A KEGG organism pathway
Organism: Vibrio vulnificus YJ016 (Prokaryotes > Bacteria > other Gammaproteobacteria > Vibrio)
Derived from the reference map by orthology, which does not show that the pathway is active here.

Reactions:
- Succinate semialdehyde => Succinate. Succinate semialdehyde + NAD+ + H2O <=> Succinate + NADH + H+ (R00713, EC 1.2.1.16). Catalysed by succinate-semialdehyde dehydrogenase / glutarate-semialdehyde dehydrogenase: VV1589, VVA0093.
- Succinate semialdehyde => Succinate. Succinate semialdehyde + NADP+ + H2O <=> Succinate + NADPH + H+ (R00714, EC 1.2.1.16, 1.2.1.79). Catalysed by succinate-semialdehyde dehydrogenase / glutarate-semialdehyde dehydrogenase: VV1589, VVA0093.
- L-Glutamate <=> Ammonia + 2-Oxoglutarate. L-Glutamate + NAD+ + H2O <=> 2-Oxoglutarate + Ammonia + NADH + H+ (R00243, EC 1.4.1.2). Catalysed by glutamate dehydrogenase: VV1652.
- L-Glutamate <=> Ammonia + 2-Oxoglutarate. L-Glutamate + NADP+ + H2O <=> 2-Oxoglutarate + Ammonia + NADPH + H+ (R00248, EC 1.4.1.13). Catalysed by glutamate synthase (NADPH) large chain: VV0639, VV0641; glutamate synthase (NADPH) small chain: VV0638, VV0640.
- L-Glutamine + 2-Oxoglutarate => L-Glutamate. 2 L-Glutamate + NADP+ <=> L-Glutamine + 2-Oxoglutarate + NADPH + H+ (R00114, EC 1.4.1.13). Catalysed by glutamate synthase (NADPH) large chain: VV0639, VV0641; glutamate synthase (NADPH) small chain: VV0638, VV0640.
- L-Glutamate => L-Glutamine. ATP + L-Glutamate + Ammonia <=> ADP + Orthophosphate + L-Glutamine (R00253, EC 6.3.1.2). Catalysed by glutamine synthetase: VV0199.
- L-Glutamine => Ammonia + L-Glutamate. L-Glutamine + H2O <=> L-Glutamate + Ammonia (R00256, EC 3.5.1.2, 6.3.5.5). Catalysed by glutaminase: VV2882; carbamoyl-phosphate synthase large subunit: VV0625; carbamoyl-phosphate synthase small subunit: VV0624.
- L-Glutamine => Carbamoyl phosphate. 2 ATP + L-Glutamine + HCO3- + H2O <=> 2 ADP + Orthophosphate + L-Glutamate + Carbamoyl phosphate (R00575, EC 6.3.5.5). Catalysed by carbamoyl-phosphate synthase large subunit: VV0625; carbamoyl-phosphate synthase small subunit: VV0624.
- L-Glutamine => D-Glucosamine 6-phosphate. L-Glutamine + D-Fructose 6-phosphate <=> L-Glutamate + D-Glucosamine 6-phosphate (R00768, EC 2.6.1.16). Catalysed by glutamine---fructose-6-phosphate transaminase (isomerizing): VV0502.
- L-Glutamine => 5-Phosphoribosylamine. 5-Phosphoribosylamine + Diphosphate + L-Glutamate <=> L-Glutamine + 5-Phospho-alpha-D-ribose 1-diphosphate + H2O (R01072, EC 2.4.2.14). Catalysed by amidophosphoribosyltransferase: VV2419.
- (S)-1-Pyrroline-5-carboxylate <=> L-Glutamate. (S)-1-Pyrroline-5-carboxylate + NAD+ + 2 H2O <=> L-Glutamate + NADH + H+ (R00707, EC 1.2.1.88). Catalysed by RHH-type transcriptional regulator, proline utilization regulon repressor / proline dehydrogenase / delta 1-pyrroline-5-carboxylate dehydrogenase: VVA1644.
- (S)-1-Pyrroline-5-carboxylate <=> L-Glutamate. (S)-1-Pyrroline-5-carboxylate + NADP+ + 2 H2O <=> L-Glutamate + NADPH + H+ (R00708, EC 1.2.1.88). Catalysed by RHH-type transcriptional regulator, proline utilization regulon repressor / proline dehydrogenase / delta 1-pyrroline-5-carboxylate dehydrogenase: VVA1644.
- L-Alanine <=> Pyruvate. L-Alanine + 2-Oxoglutarate <=> Pyruvate + L-Glutamate (R00258, EC 2.6.1.2). Catalysed by alanine-synthesizing transaminase: VV1114.
- Pyruvate => L-Alanine. L-Alanine + NAD+ + H2O <=> Pyruvate + Ammonia + NADH + H+ (R00396, EC 1.4.1.1). Catalysed by alanine dehydrogenase: VV1320.
- L-Alanine => Pyruvate. L-Alanine + Glyoxylate <=> Pyruvate + Glycine (R00369, EC 2.6.1.44). Catalysed by alanine-glyoxylate transaminase / serine-glyoxylate transaminase / serine-pyruvate transaminase: VV2958.
- L-Aspartate <=> Oxaloacetate. L-Aspartate + 2-Oxoglutarate <=> Oxaloacetate + L-Glutamate (R00355, EC 2.6.1.1). Catalysed by aspartate aminotransferase: VVA0892.
- L-Aspartate => Oxaloacetate. L-Aspartate + H2O + Oxygen <=> Oxaloacetate + Ammonia + Hydrogen peroxide (R00357, EC 1.4.3.16). Catalysed by L-aspartate oxidase: VV2839.
- L-Asparagine => L-Aspartate. L-Asparagine + H2O <=> L-Aspartate + Ammonia (R00485, EC 3.5.1.1). Catalysed by L-asparaginase: VV1151; L-asparaginase / beta-aspartyl-peptidase: VV3040.
- L-Aspartate => Fumarate. L-Aspartate <=> Fumarate + Ammonia (R00490, EC 4.3.1.1). Catalysed by aspartate ammonia-lyase: VV3118.
- L-Aspartate <=> L-Asparagine. ATP + L-Aspartate + L-Glutamine + H2O <=> AMP + Diphosphate + L-Asparagine + L-Glutamate (R00578, EC 6.3.5.4). Catalysed by asparagine synthase (glutamine-hydrolysing): VV1007.
- L-Aspartate => N6-(1,2-Dicarboxyethyl)-AMP. GTP + IMP + L-Aspartate <=> GDP + Orthophosphate + N6-(1,2-Dicarboxyethyl)-AMP (R01135, EC 6.3.4.4). Catalysed by adenylosuccinate synthase: VVA1235, VV3066.
- N6-(1,2-Dicarboxyethyl)-AMP => Fumarate. N6-(1,2-Dicarboxyethyl)-AMP <=> Fumarate + AMP (R01083, EC 4.3.2.2). Catalysed by adenylosuccinate lyase: VV1341.
- L-Aspartate => N-Carbamoyl-L-aspartate. Carbamoyl phosphate + L-Aspartate <=> Orthophosphate + N-Carbamoyl-L-aspartate (R01397, EC 2.1.3.2). Catalysed by aspartate carbamoyltransferase catalytic subunit: VV2920; aspartate carbamoyltransferase regulatory subunit: VV2921.
- L-Aspartate => N-(L-Arginino)succinate. ATP + L-Citrulline + L-Aspartate <=> AMP + Diphosphate + N-(L-Arginino)succinate (R01954, EC 6.3.4.5). Catalysed by argininosuccinate synthase: VV3000.
- N-(L-Arginino)succinate => Fumarate. N-(L-Arginino)succinate <=> Fumarate + L-Arginine (R01086, EC 4.3.2.1). Catalysed by argininosuccinate lyase / amino-acid N-acetyltransferase: VV2999.

The pathway described above: Alanine, aspartate and glutamate metabolism - Vibrio vulnificus YJ016
KEGG pathway vvy00250
Class: Metabolism > Amino acid metabolism
